TCA cycle VII (acetate-producers) in an organism or community that the file does not name
Subsystem of Generated by homology with MetaCyc database (JunGeng/Microbiota-D3), a genome-scale metabolic model of an organism or community that the file does not name. It holds 5 reactions and 4 genes.

1. fumarase;fumarate hydratase;fumarase C;fumarase A;fumarase B, EC 4.2.1.2
   (S)-malate <=> fumarate + H2O  (system)
   Genes: WP_003527627.1

2. citrate synthase, EC 2.3.3.16, 2.3.3.1
   acetyl-CoA + oxaloacetate + H2O => citrate + CoA + H+  (system)
   Genes: WP_003527536.1

3. citrate hydro-lyase;citrate dehydratase;citrate hydro-lyase (cis-aconitate-forming);aconitase;aconitate hydratase;Cytoplasmic aconitate hydratase
   citrate <=> cis-aconitate + H2O  (system)
   Genes: WP_022237331.1

4. D-threo-isocitrate hydro-lyase (cis-aconitate-forming);aconitate hydratase;aconitase
   cis-aconitate + H2O <=> D-threo-isocitrate  (system)
   Genes: WP_022237331.1

5. isocitrate dehydrogenase;NADP-dependent isocitrate dehydrogenase;NADP+-dependent isocitrate dehydrogenase, EC 1.1.1.42
   NADP+ + D-threo-isocitrate <=> 2-oxoglutarate + CO2 + NADPH  (system)
   Genes: WP_003532477.1